Glutamate metabolism in Pseudomonas stutzeri NF13
Subsystem of AGORA2 Pseudomonas stutzeri NF13, a genome-scale metabolic model of Pseudomonas stutzeri NF13, version 2.01. It holds 11 reactions and 17 genes.
Reactions are grouped by the subsystem they have in other AGORA2 strains.

- D-Glutamate ⇌ L-glutamate in the cytoplasm. glutamate racemase (EC 5.1.1.3), encoded by 1212548.4.1558.peg. MetaNetX MNXR31606.
- 4-Aminobutanoate + 2-Oxoglutarate ⇌ L-glutamate + Succinic semialdehyde in the cytoplasm. 4-aminobutyrate transaminase (EC 2.6.1.19), encoded by B381_RS11590. MetaNetX MNXR30569.
- 2-Oxoglutarate + L-alanine ⇌ L-glutamate + Pyruvate in the cytoplasm. L-Alanine Transaminase (EC 2.6.1.2), encoded by 1212548.4.1304.peg. Rhea 19456; KEGG R00258; MetaNetX MNXR95698.
- ATP + L-glutamate + Ammonium → ADP + L-glutamine + H+ + phosphate in the cytoplasm. Glutamine Synthetase (EC 6.3.1.2), encoded by 1212548.4.1680_18.peg or 1212548.4.3600_18.peg. Rhea 16172; KEGG R00253; MetaNetX MNXR100024.
- L-glutamine + H2O → L-glutamate + Ammonium in the cytoplasm. glutaminase (EC 1.4.1.13, 1.4.7.1, 3.5.1.2, 3.5.1.38, 4.3.3.6, 6.3.4.2, 6.3.5.2, 6.3.5.4, 6.3.5.5), encoded by 1212548.4.113.peg. Rhea 15892; KEGG R00256; MetaNetX MNXR100030.
- L-glutamate + H2O + NAD+ → 2-Oxoglutarate + H+ + NADH + Ammonium in the cytoplasm. glutamate dehydrogenase (NAD) (EC 1.4.1.4), encoded by 1212548.4.517_7.peg. MetaNetX MNXR82979.
- L-glutamate + H2O + NADP+ ⇌ 2-Oxoglutarate + H+ + NADPH + Ammonium in the cytoplasm. glutamate dehydrogenase (NADP) (EC 1.4.1.4), encoded by 1212548.4.3038_8.peg. MetaNetX MNXR82980.
- 2 L-glutamate + NADP+ ⇌ 2-Oxoglutarate + L-glutamine + H+ + NADPH in the cytoplasm. L-Glutamate:NADP+ oxidoreductase (transaminating) (EC 1.4.1.13), encoded by B381_RS11845 and (B381_RS21400 or B381_RS13830 or B381_RS11850 or B381_RS08225 or B381_RS21050). MetaNetX MNXR31609.
- 2-Oxoglutarate + L-glutamine + H+ + NADH → 2 L-glutamate + NAD+ in the cytoplasm. glutamate synthase (NADH2) (EC 1.4.1.13), encoded by 1212548.4.2350_2.peg or 1212548.4.2351_1.peg. MetaNetX MNXR31608.
- 1-Pyrroline-5-carboxylate + 2 H2O + NAD+ → L-glutamate + H+ + NADH in the cytoplasm. 1-pyrroline-5-carboxylate dehydrogenase (EC 1.5.1.12), encoded by B381_RS15875. MetaNetX MNXR69619.
- L-Glutamate 5-semialdehyde + H2O + NAD+ → L-glutamate + 2 H+ + NADH in the cytoplasm. 1-pyrroline-5-carboxylate dehydrogenase (EC 1.5.1.12), encoded by B381_RS15875. MetaNetX MNXR32297.

Genes: B381_RS11590, 1212548.4.1304.peg, 1212548.4.1680_18.peg, 1212548.4.3600_18.peg, 1212548.4.517_7.peg, 1212548.4.3038_8.peg, 1212548.4.113.peg, B381_RS11845, B381_RS21400, B381_RS13830, B381_RS11850, B381_RS08225, B381_RS21050, 1212548.4.1558.peg, 1212548.4.2350_2.peg, 1212548.4.2351_1.peg, B381_RS15875